A KEGG organism pathway
Organism: Streptococcus pyogenes MGAS9429 (serotype M12) (Prokaryotes > Bacteria > Bacilli > Streptococcus)
Genes are placed on KEGG's reference pathway by orthology. The organism may not use every step.

## Genes
* atpA (MGAS9429_Spy0633): ATP synthase alpha chain [K02111; EC 7.1.2.2, 7.2.2.1]
* atpD (MGAS9429_Spy0635): ATP synthase beta chain [K02112; EC 7.1.2.2, 7.2.2.1]
* atpG (MGAS9429_Spy0634): ATP synthase gamma chain [K02115]
* atpH (MGAS9429_Spy0632): ATP synthase delta chain [K02113]
* atpC (MGAS9429_Spy0636): ATP synthase epsilon chain [K02114]
* atpB (MGAS9429_Spy0630): ATP synthase A chain [K02108]
* atpF (MGAS9429_Spy0631): ATP synthase B chain [K02109]
* atpE (MGAS9429_Spy0629): ATP synthase C chain [K02110]
* ntpA (MGAS9429_Spy0133): V-type sodium ATP synthase subunit A [K02117; EC 7.1.2.2, 7.2.2.1]
* ntpB (MGAS9429_Spy0134): V-type sodium ATP synthase subunit B [K02118]
* ntpC (MGAS9429_Spy0131): V-type sodium ATP synthase subunit C [K02119]
* ntpD (MGAS9429_Spy0135): V-type sodium ATP synthase subunit D [K02120]
* ntpE (MGAS9429_Spy0130): V-type sodium ATP synthase subunit E [K02121]
* ntpF (MGAS9429_Spy0132): V-type sodium ATP synthase subunit F [K02122]
* MGAS9429_Spy0127: hypothetical protein [K02107]
* ntpI (MGAS9429_Spy0128): V-type sodium ATP synthase subunit I [K02123]
* ntpK (MGAS9429_Spy0129): V-type sodium ATP synthase subunit K [K02124]
* ppaC (MGAS9429_Spy0318): inorganic pyrophosphatase [K15986; EC 3.6.1.1]

This pathway is Oxidative phosphorylation - Streptococcus pyogenes MGAS9429 (serotype M12).
KEGG pathway spk00190
Class: Metabolism > Energy metabolism

## Modules complete in this genome
* F-type ATPase, prokaryotes and chloroplasts (M00157)
* V/A-type ATPase, prokaryotes (M00159)
